One subsystem of Legionella_pneumophila_subsp._pneumophila_str._Philadelphia_1_SEED_model (yw595/SEED), a genome-scale metabolic model of Legionella pneumophila subsp. pneumophila str. Philadelphia 1: 7 reactions and 14 genes.

reaction | equation | compartment | EC | gene rule | PMID
(S)-2-methylbutanoyl-CoA:enzyme N6-(dihydrolipoyl)lysine | Dihydrolipoamide + 2-Methylbutyryl-CoA ⇌ CoA + S-(2-Methylbutanoyl)-dihydrolipoamide-E | cytosol | 2.3.1.168 | peg.381 | -
rxn07435 | Lipoamide + 2-Methyl-1-hydroxybutyl-TPP ⇌ TPP + S-(2-Methylbutanoyl)-dihydrolipoamide-E | cytosol | 1.2.4.4 | (peg.2531) or (peg.379 and peg.380) | -
rxn07434 | TPP + H+ + 3MOP → CO2 + 2-Methyl-1-hydroxybutyl-TPP | cytosol | 1.2.4.4 | (peg.2531) or (peg.379 and peg.380) | -
(2S,3S)-3-Hydroxy-2-methylbutanoyl-CoA hydro-liase | 2-methyl-3-hydroxy-butyryl-CoA ⇌ H2O + Tiglyl-CoA | cytosol | 4.2.1.17 | (peg.133) or (peg.1664) or (peg.417) | -
(2S,3S)-3-hydroxy-2-methylbutanoyl-CoA:NAD+ oxidoreductase | NAD + 2-methyl-3-hydroxy-butyryl-CoA ⇌ NADH + H+ + 2-Methylacetoacetyl-CoA | cytosol | 1.1.1.35 | peg.417 | -
Propanoyl-CoA:acetyl-CoA C-acyltransferase | Acetyl-CoA + Propionyl-CoA ⇌ CoA + 2-Methylacetoacetyl-CoA | cytosol | 2.3.1.16 | (peg.134) or (peg.418) or (peg.660) | -
(S)-2-methylbutanoyl-CoA:oxygen 2,3-oxidoreductase | O2 + 2 2-Methylbutyryl-CoA → 2 H2O + 2 Tiglyl-CoA | cytosol | 1.3.99.2 | (peg.1073) or (peg.1663) or (peg.1809) or (peg.555) | -

Genes: peg.2531, peg.379, peg.380, peg.381, peg.133, peg.1664, peg.417, peg.134, peg.418, peg.660, peg.1073, peg.1663, peg.1809, peg.555

Subsystem: Isoleucine degradation